Fatty acid metabolism - Yersinia pestis D182038
KEGG pathway ypx01212
Organism: Yersinia pestis D182038 (Prokaryotes > Bacteria > Enterobacteria > Yersinia)
Projected from a reference pathway through KEGG orthologs, so not all of it need apply to this organism.
Class: Pathway map

## Fatty acid biosynthesis, elongation (module M00083, complete in this genome)
(1) Acetyl-[acyl-carrier protein] + Malonyl-[acyl-carrier protein] => Acetoacetyl-[acp]. Acetyl-[acyl-carrier protein] + Malonyl-[acyl-carrier protein] <=> Acetoacetyl-[acp] + CO2 + Acyl-carrier protein (R04355, EC 2.3.1.179, 2.3.1.41). Catalysed by 3-oxoacyl-[acyl-carrier-protein] synthase I: YPD8_1278, fabB (YPD8_2527); 3-oxoacyl-[acyl-carrier-protein] synthase II: fabF (YPD8_0881), YPD8_2129.
(2) Acetoacetyl-[acp] => (3R)-3-Hydroxybutanoyl-[acyl-carrier protein]. (3R)-3-Hydroxybutanoyl-[acyl-carrier protein] + NADP+ <=> Acetoacetyl-[acp] + NADPH + H+ (R04533, EC 1.1.1.100). Catalysed by 3-oxoacyl-[acyl-carrier protein] reductase: YPD8_1279, fabG (YPD8_2130).
(3) (3R)-3-Hydroxybutanoyl-[acyl-carrier protein] => But-2-enoyl-[acyl-carrier protein]. (3R)-3-Hydroxybutanoyl-[acyl-carrier protein] <=> But-2-enoyl-[acyl-carrier protein] + H2O (R04428, EC 4.2.1.59). Catalysed by 3-hydroxyacyl-[acyl-carrier protein] dehydratase / trans-2-decenoyl-[acyl-carrier protein] isomerase: fabA (YPD8_1257); 3-hydroxyacyl-[acyl-carrier-protein] dehydratase: fabZ (YPD8_1222), fabZ (YPD8_1277).
(4) But-2-enoyl-[acyl-carrier protein] => Butyryl-[acp]. Butyryl-[acp] + NAD+ <=> But-2-enoyl-[acyl-carrier protein] + NADH + H+ (R04429, EC 1.3.1.9). Catalysed by enoyl-[acyl-carrier protein] reductase / trans-2-enoyl-CoA reductase (NAD+): YPD8_3618.
(5) Butyryl-[acp] + Malonyl-[acyl-carrier protein] => 3-Oxohexanoyl-[acp]. Butyryl-[acp] + Malonyl-[acyl-carrier protein] <=> 3-Oxohexanoyl-[acp] + CO2 + Acyl-carrier protein (R04952, EC 2.3.1.179, 2.3.1.41). Catalysed by 3-oxoacyl-[acyl-carrier-protein] synthase I: YPD8_1278, fabB; 3-oxoacyl-[acyl-carrier-protein] synthase II: fabF, YPD8_2129.
(6) 3-Oxohexanoyl-[acp] => (3R)-3-Hydroxyhexanoyl-[acyl-carrier protein]. (3R)-3-Hydroxyhexanoyl-[acyl-carrier protein] + NADP+ <=> 3-Oxohexanoyl-[acp] + NADPH + H+ (R04953, EC 1.1.1.100). Catalysed by 3-oxoacyl-[acyl-carrier protein] reductase: YPD8_1279, fabG.
(7) (3R)-3-Hydroxyhexanoyl-[acyl-carrier protein] => trans-Hex-2-enoyl-[acp]. (3R)-3-Hydroxyhexanoyl-[acyl-carrier protein] <=> trans-Hex-2-enoyl-[acp] + H2O (R04954, EC 4.2.1.59). Catalysed by 3-hydroxyacyl-[acyl-carrier protein] dehydratase / trans-2-decenoyl-[acyl-carrier protein] isomerase: fabA; 3-hydroxyacyl-[acyl-carrier-protein] dehydratase: fabZ.
(8) trans-Hex-2-enoyl-[acp] => Hexanoyl-[acp]. Hexanoyl-[acp] + NAD+ <=> trans-Hex-2-enoyl-[acp] + NADH + H+ (R04955, EC 1.3.1.9). Catalysed by enoyl-[acyl-carrier protein] reductase / trans-2-enoyl-CoA reductase (NAD+): YPD8_3618.
(9) Hexanoyl-[acp] + Malonyl-[acyl-carrier protein] => 3-Oxooctanoyl-[acp]. Hexanoyl-[acp] + Malonyl-[acyl-carrier protein] <=> 3-Oxooctanoyl-[acp] + CO2 + Acyl-carrier protein (R04957, EC 2.3.1.179, 2.3.1.41). Catalysed by 3-oxoacyl-[acyl-carrier-protein] synthase I: YPD8_1278, fabB; 3-oxoacyl-[acyl-carrier-protein] synthase II: fabF, YPD8_2129.
(10) 3-Oxooctanoyl-[acp] => (3R)-3-Hydroxyoctanoyl-[acyl-carrier protein]. (3R)-3-Hydroxyoctanoyl-[acyl-carrier protein] + NADP+ <=> 3-Oxooctanoyl-[acp] + NADPH + H+ (R04536, EC 1.1.1.100). Catalysed by 3-oxoacyl-[acyl-carrier protein] reductase: YPD8_1279, fabG.
(11) (3R)-3-Hydroxyoctanoyl-[acyl-carrier protein] => trans-Oct-2-enoyl-[acp]. (3R)-3-Hydroxyoctanoyl-[acyl-carrier protein] <=> trans-Oct-2-enoyl-[acp] + H2O (R04537, EC 4.2.1.59). Catalysed by 3-hydroxyacyl-[acyl-carrier protein] dehydratase / trans-2-decenoyl-[acyl-carrier protein] isomerase: fabA; 3-hydroxyacyl-[acyl-carrier-protein] dehydratase: fabZ.
(12) trans-Oct-2-enoyl-[acp] => Octanoyl-[acp]. Octanoyl-[acp] + NAD+ <=> trans-Oct-2-enoyl-[acp] + NADH + H+ (R04958, EC 1.3.1.9). Catalysed by enoyl-[acyl-carrier protein] reductase / trans-2-enoyl-CoA reductase (NAD+): YPD8_3618.
(13) Octanoyl-[acp] + Malonyl-[acyl-carrier protein] => 3-Oxodecanoyl-[acp]. Octanoyl-[acp] + Malonyl-[acyl-carrier protein] <=> 3-Oxodecanoyl-[acp] + CO2 + Acyl-carrier protein (R04960, EC 2.3.1.179, 2.3.1.41). Catalysed by 3-oxoacyl-[acyl-carrier-protein] synthase I: YPD8_1278, fabB; 3-oxoacyl-[acyl-carrier-protein] synthase II: fabF, YPD8_2129.
(14) 3-Oxodecanoyl-[acp] => (3R)-3-Hydroxydecanoyl-[acyl-carrier protein]. (3R)-3-Hydroxydecanoyl-[acyl-carrier protein] + NADP+ <=> 3-Oxodecanoyl-[acp] + NADPH (R04534, EC 1.1.1.100). Catalysed by 3-oxoacyl-[acyl-carrier protein] reductase: YPD8_1279, fabG.
(15) (3R)-3-Hydroxydecanoyl-[acyl-carrier protein] => trans-Dec-2-enoyl-[acp]. (3R)-3-Hydroxydecanoyl-[acyl-carrier protein] <=> trans-Dec-2-enoyl-[acp] + H2O (R04535, EC 4.2.1.59). Catalysed by 3-hydroxyacyl-[acyl-carrier protein] dehydratase / trans-2-decenoyl-[acyl-carrier protein] isomerase: fabA; 3-hydroxyacyl-[acyl-carrier-protein] dehydratase: fabZ.
(16) trans-Dec-2-enoyl-[acp] => Decanoyl-[acp]. Decanoyl-[acp] + NAD+ <=> trans-Dec-2-enoyl-[acp] + NADH + H+ (R04961, EC 1.3.1.9). Catalysed by enoyl-[acyl-carrier protein] reductase / trans-2-enoyl-CoA reductase (NAD+): YPD8_3618.
(17) Decanoyl-[acp] + Malonyl-[acyl-carrier protein] => 3-Oxododecanoyl-[acp]. Decanoyl-[acp] + Malonyl-[acyl-carrier protein] <=> 3-Oxododecanoyl-[acp] + CO2 + Acyl-carrier protein (R04963, EC 2.3.1.179, 2.3.1.41). Catalysed by 3-oxoacyl-[acyl-carrier-protein] synthase I: YPD8_1278, fabB; 3-oxoacyl-[acyl-carrier-protein] synthase II: fabF, YPD8_2129.
(18) 3-Oxododecanoyl-[acp] => (3R)-3-Hydroxydodecanoyl-[acyl-carrier protein]. (3R)-3-Hydroxydodecanoyl-[acyl-carrier protein] + NADP+ <=> 3-Oxododecanoyl-[acp] + NADPH + H+ (R04964, EC 1.1.1.100). Catalysed by 3-oxoacyl-[acyl-carrier protein] reductase: YPD8_1279, fabG.
(19) (3R)-3-Hydroxydodecanoyl-[acyl-carrier protein] => trans-Dodec-2-enoyl-[acp]. (3R)-3-Hydroxydodecanoyl-[acyl-carrier protein] <=> trans-Dodec-2-enoyl-[acp] + H2O (R04965, EC 4.2.1.59). Catalysed by 3-hydroxyacyl-[acyl-carrier protein] dehydratase / trans-2-decenoyl-[acyl-carrier protein] isomerase: fabA; 3-hydroxyacyl-[acyl-carrier-protein] dehydratase: fabZ.
(20) trans-Dodec-2-enoyl-[acp] => Dodecanoyl-[acyl-carrier protein]. Dodecanoyl-[acyl-carrier protein] + NAD+ <=> trans-Dodec-2-enoyl-[acp] + NADH + H+ (R04724, EC 1.3.1.9). Catalysed by enoyl-[acyl-carrier protein] reductase / trans-2-enoyl-CoA reductase (NAD+): YPD8_3618.
(21) Dodecanoyl-[acyl-carrier protein] + Malonyl-[acyl-carrier protein] => 3-Oxotetradecanoyl-[acp]. Dodecanoyl-[acyl-carrier protein] + Malonyl-[acyl-carrier protein] <=> 3-Oxotetradecanoyl-[acp] + CO2 + Acyl-carrier protein (R04726, EC 2.3.1.179, 2.3.1.41). Catalysed by 3-oxoacyl-[acyl-carrier-protein] synthase I: YPD8_1278, fabB; 3-oxoacyl-[acyl-carrier-protein] synthase II: fabF, YPD8_2129.
(22) 3-Oxotetradecanoyl-[acp] => (3R)-3-Hydroxytetradecanoyl-[acyl-carrier protein]. (3R)-3-Hydroxytetradecanoyl-[acyl-carrier protein] + NADP+ <=> 3-Oxotetradecanoyl-[acp] + NADPH + H+ (R04566, EC 1.1.1.100). Catalysed by 3-oxoacyl-[acyl-carrier protein] reductase: YPD8_1279, fabG.
(23) (3R)-3-Hydroxytetradecanoyl-[acyl-carrier protein] => trans-Tetradec-2-enoyl-[acp]. (3R)-3-Hydroxytetradecanoyl-[acyl-carrier protein] <=> trans-Tetradec-2-enoyl-[acp] + H2O (R04568, EC 4.2.1.59). Catalysed by 3-hydroxyacyl-[acyl-carrier protein] dehydratase / trans-2-decenoyl-[acyl-carrier protein] isomerase: fabA; 3-hydroxyacyl-[acyl-carrier-protein] dehydratase: fabZ.
(24) trans-Tetradec-2-enoyl-[acp] => Tetradecanoyl-[acp]. Tetradecanoyl-[acp] + NAD+ <=> trans-Tetradec-2-enoyl-[acp] + NADH + H+ (R04966, EC 1.3.1.9). Catalysed by enoyl-[acyl-carrier protein] reductase / trans-2-enoyl-CoA reductase (NAD+): YPD8_3618.
(25) Tetradecanoyl-[acp] + Malonyl-[acyl-carrier protein] => 3-Oxohexadecanoyl-[acp]. Tetradecanoyl-[acp] + Malonyl-[acyl-carrier protein] <=> 3-Oxohexadecanoyl-[acp] + CO2 + Acyl-carrier protein (R04968, EC 2.3.1.179, 2.3.1.41). Catalysed by 3-oxoacyl-[acyl-carrier-protein] synthase I: YPD8_1278, fabB; 3-oxoacyl-[acyl-carrier-protein] synthase II: fabF, YPD8_2129.
(26) 3-Oxohexadecanoyl-[acp] => (3R)-3-Hydroxypalmitoyl-[acyl-carrier protein]. (3R)-3-Hydroxypalmitoyl-[acyl-carrier protein] + NADP+ <=> 3-Oxohexadecanoyl-[acp] + NADPH + H+ (R04543, EC 1.1.1.100). Catalysed by 3-oxoacyl-[acyl-carrier protein] reductase: YPD8_1279, fabG.
(27) (3R)-3-Hydroxypalmitoyl-[acyl-carrier protein] => trans-Hexadec-2-enoyl-[acp]. (3R)-3-Hydroxypalmitoyl-[acyl-carrier protein] <=> trans-Hexadec-2-enoyl-[acp] + H2O (R04544, EC 4.2.1.59). Catalysed by 3-hydroxyacyl-[acyl-carrier protein] dehydratase / trans-2-decenoyl-[acyl-carrier protein] isomerase: fabA; 3-hydroxyacyl-[acyl-carrier-protein] dehydratase: fabZ.
(28) trans-Hexadec-2-enoyl-[acp] => Hexadecanoyl-[acp]. Hexadecanoyl-[acp] + NAD+ <=> trans-Hexadec-2-enoyl-[acp] + NADH + H+ (R04969, EC 1.3.1.9). Catalysed by enoyl-[acyl-carrier protein] reductase / trans-2-enoyl-CoA reductase (NAD+): YPD8_3618.

## beta-Oxidation (module M00087, complete in this genome)
(1) Palmitoyl-CoA => trans-Hexadec-2-enoyl-CoA. Palmitoyl-CoA + FAD <=> trans-Hexadec-2-enoyl-CoA + FADH2 (R01279, EC 1.3.99.-). Catalysed by acyl-CoA dehydrogenase: fadE (YPD8_2832).
(2) trans-Hexadec-2-enoyl-CoA <=> (S)-3-Hydroxyhexadecanoyl-CoA. (S)-3-Hydroxyhexadecanoyl-CoA <=> trans-Hexadec-2-enoyl-CoA + H2O (R04738, EC 4.2.1.17). Catalysed by 3-hydroxyacyl-CoA dehydrogenase / enoyl-CoA hydratase / 3-hydroxybutyryl-CoA epimerase: faoA (YPD8_2537); 3-hydroxyacyl-CoA dehydrogenase / enoyl-CoA hydratase / 3-hydroxybutyryl-CoA epimerase / enoyl-CoA isomerase: fadB (YPD8_3316).
(3) (S)-3-Hydroxyhexadecanoyl-CoA <=> 3-Oxopalmitoyl-CoA. (S)-3-Hydroxyhexadecanoyl-CoA + NAD+ <=> 3-Oxopalmitoyl-CoA + NADH + H+ (R04737, EC 1.1.1.35). Catalysed by 3-hydroxyacyl-CoA dehydrogenase / enoyl-CoA hydratase / 3-hydroxybutyryl-CoA epimerase: faoA; 3-hydroxyacyl-CoA dehydrogenase / enoyl-CoA hydratase / 3-hydroxybutyryl-CoA epimerase / enoyl-CoA isomerase: fadB.
(4) 3-Oxopalmitoyl-CoA <=> Tetradecanoyl-CoA + Acetyl-CoA. Tetradecanoyl-CoA + Acetyl-CoA <=> CoA + 3-Oxopalmitoyl-CoA (R03991, EC 2.3.1.16). Catalysed by acetyl-CoA acyltransferase: YPD8_2538, fadA (YPD8_3317).
(5) Tetradecanoyl-CoA => trans-Tetradec-2-enoyl-CoA. Tetradecanoyl-CoA + FAD <=> trans-Tetradec-2-enoyl-CoA + FADH2 (R03990, EC 1.3.99.-). Catalysed by acyl-CoA dehydrogenase: fadE.
(6) trans-Tetradec-2-enoyl-CoA <=> (S)-3-Hydroxytetradecanoyl-CoA. (S)-3-Hydroxytetradecanoyl-CoA <=> trans-Tetradec-2-enoyl-CoA + H2O (R04740, EC 4.2.1.17). Catalysed by 3-hydroxyacyl-CoA dehydrogenase / enoyl-CoA hydratase / 3-hydroxybutyryl-CoA epimerase: faoA; 3-hydroxyacyl-CoA dehydrogenase / enoyl-CoA hydratase / 3-hydroxybutyryl-CoA epimerase / enoyl-CoA isomerase: fadB.
(7) (S)-3-Hydroxytetradecanoyl-CoA <=> 3-Oxotetradecanoyl-CoA. (S)-3-Hydroxytetradecanoyl-CoA + NAD+ <=> 3-Oxotetradecanoyl-CoA + NADH (R04739, EC 1.1.1.35). Catalysed by 3-hydroxyacyl-CoA dehydrogenase / enoyl-CoA hydratase / 3-hydroxybutyryl-CoA epimerase: faoA; 3-hydroxyacyl-CoA dehydrogenase / enoyl-CoA hydratase / 3-hydroxybutyryl-CoA epimerase / enoyl-CoA isomerase: fadB.
(8) 3-Oxotetradecanoyl-CoA <=> Lauroyl-CoA + Acetyl-CoA. Lauroyl-CoA + Acetyl-CoA <=> CoA + 3-Oxotetradecanoyl-CoA (R03858, EC 2.3.1.16). Catalysed by acetyl-CoA acyltransferase: YPD8_2538, fadA.
(9) Lauroyl-CoA => 2-trans-Dodecenoyl-CoA. Lauroyl-CoA + FAD <=> 2-trans-Dodecenoyl-CoA + FADH2 (R03857, EC 1.3.99.-). Catalysed by acyl-CoA dehydrogenase: fadE.
(10) 2-trans-Dodecenoyl-CoA <=> (S)-3-Hydroxydodecanoyl-CoA. (S)-3-Hydroxydodecanoyl-CoA <=> 2-trans-Dodecenoyl-CoA + H2O (R04170, EC 4.2.1.17). Catalysed by 3-hydroxyacyl-CoA dehydrogenase / enoyl-CoA hydratase / 3-hydroxybutyryl-CoA epimerase: faoA; 3-hydroxyacyl-CoA dehydrogenase / enoyl-CoA hydratase / 3-hydroxybutyryl-CoA epimerase / enoyl-CoA isomerase: fadB.
(11) (S)-3-Hydroxydodecanoyl-CoA <=> 3-Oxododecanoyl-CoA. (S)-3-Hydroxydodecanoyl-CoA + NAD+ <=> 3-Oxododecanoyl-CoA + NADH + H+ (R04741, EC 1.1.1.35). Catalysed by 3-hydroxyacyl-CoA dehydrogenase / enoyl-CoA hydratase / 3-hydroxybutyryl-CoA epimerase: faoA; 3-hydroxyacyl-CoA dehydrogenase / enoyl-CoA hydratase / 3-hydroxybutyryl-CoA epimerase / enoyl-CoA isomerase: fadB.
(12) 3-Oxododecanoyl-CoA <=> Decanoyl-CoA + Acetyl-CoA. Decanoyl-CoA + Acetyl-CoA <=> CoA + 3-Oxododecanoyl-CoA (R04742, EC 2.3.1.16). Catalysed by acetyl-CoA acyltransferase: YPD8_2538, fadA.
(13) Decanoyl-CoA => trans-Dec-2-enoyl-CoA. Decanoyl-CoA + FAD <=> trans-Dec-2-enoyl-CoA + FADH2 (R04754, EC 1.3.99.-). Catalysed by acyl-CoA dehydrogenase: fadE.
(14) trans-Dec-2-enoyl-CoA <=> (S)-Hydroxydecanoyl-CoA. (S)-Hydroxydecanoyl-CoA <=> trans-Dec-2-enoyl-CoA + H2O (R04744, EC 4.2.1.17). Catalysed by 3-hydroxyacyl-CoA dehydrogenase / enoyl-CoA hydratase / 3-hydroxybutyryl-CoA epimerase: faoA; 3-hydroxyacyl-CoA dehydrogenase / enoyl-CoA hydratase / 3-hydroxybutyryl-CoA epimerase / enoyl-CoA isomerase: fadB.
(15) (S)-Hydroxydecanoyl-CoA <=> 3-Oxodecanoyl-CoA. Reaction R04743. No gene is listed for this step.
(16) 3-Oxodecanoyl-CoA <=> Octanoyl-CoA + Acetyl-CoA. Octanoyl-CoA + Acetyl-CoA <=> CoA + 3-Oxodecanoyl-CoA (R03778, EC 2.3.1.16). Catalysed by acetyl-CoA acyltransferase: YPD8_2538, fadA.
(17) Octanoyl-CoA => trans-Oct-2-enoyl-CoA. Octanoyl-CoA + FAD <=> trans-Oct-2-enoyl-CoA + FADH2 (R03777, EC 1.3.99.-). Catalysed by acyl-CoA dehydrogenase: fadE.
(18) trans-Oct-2-enoyl-CoA <=> (S)-3-Hydroxyoctanoyl-CoA. (S)-3-Hydroxyoctanoyl-CoA <=> trans-Oct-2-enoyl-CoA + H2O (R04746, EC 4.2.1.17). Catalysed by 3-hydroxyacyl-CoA dehydrogenase / enoyl-CoA hydratase / 3-hydroxybutyryl-CoA epimerase: faoA; 3-hydroxyacyl-CoA dehydrogenase / enoyl-CoA hydratase / 3-hydroxybutyryl-CoA epimerase / enoyl-CoA isomerase: fadB.
(19) (S)-3-Hydroxyoctanoyl-CoA <=> 3-Oxooctanoyl-CoA. (S)-3-Hydroxyoctanoyl-CoA + NAD+ <=> 3-Oxooctanoyl-CoA + NADH + H+ (R04745, EC 1.1.1.35). Catalysed by 3-hydroxyacyl-CoA dehydrogenase / enoyl-CoA hydratase / 3-hydroxybutyryl-CoA epimerase: faoA; 3-hydroxyacyl-CoA dehydrogenase / enoyl-CoA hydratase / 3-hydroxybutyryl-CoA epimerase / enoyl-CoA isomerase: fadB.
(20) 3-Oxooctanoyl-CoA <=> Hexanoyl-CoA + Acetyl-CoA. Hexanoyl-CoA + Acetyl-CoA <=> CoA + 3-Oxooctanoyl-CoA (R04747, EC 2.3.1.16). Catalysed by acetyl-CoA acyltransferase: YPD8_2538, fadA.
(21) Hexanoyl-CoA => trans-Hex-2-enoyl-CoA. Hexanoyl-CoA + FAD <=> trans-Hex-2-enoyl-CoA + FADH2 (R04751, EC 1.3.99.-). Catalysed by acyl-CoA dehydrogenase: fadE.
(22) trans-Hex-2-enoyl-CoA <=> (S)-Hydroxyhexanoyl-CoA. (S)-Hydroxyhexanoyl-CoA <=> trans-Hex-2-enoyl-CoA + H2O (R04749, EC 4.2.1.17). Catalysed by 3-hydroxyacyl-CoA dehydrogenase / enoyl-CoA hydratase / 3-hydroxybutyryl-CoA epimerase: faoA; 3-hydroxyacyl-CoA dehydrogenase / enoyl-CoA hydratase / 3-hydroxybutyryl-CoA epimerase / enoyl-CoA isomerase: fadB.
(23) (S)-Hydroxyhexanoyl-CoA <=> 3-Oxohexanoyl-CoA. (S)-Hydroxyhexanoyl-CoA + NAD+ <=> 3-Oxohexanoyl-CoA + NADH + H+ (R04748, EC 1.1.1.35). Catalysed by 3-hydroxyacyl-CoA dehydrogenase / enoyl-CoA hydratase / 3-hydroxybutyryl-CoA epimerase: faoA; 3-hydroxyacyl-CoA dehydrogenase / enoyl-CoA hydratase / 3-hydroxybutyryl-CoA epimerase / enoyl-CoA isomerase: fadB.
(24) 3-Oxohexanoyl-CoA <=> Butanoyl-CoA + Acetyl-CoA. Acetyl-CoA + Butanoyl-CoA <=> CoA + 3-Oxohexanoyl-CoA (R01177, EC 2.3.1.16). Catalysed by acetyl-CoA acyltransferase: YPD8_2538, fadA.
(25) Butanoyl-CoA <=> Crotonoyl-CoA. Butanoyl-CoA + FAD <=> FADH2 + Crotonoyl-CoA (R01175, EC 1.3.99.-). Catalysed by acyl-CoA dehydrogenase: fadE.
(26) Crotonoyl-CoA <=> (S)-3-Hydroxybutanoyl-CoA. (S)-3-Hydroxybutanoyl-CoA <=> Crotonoyl-CoA + H2O (R03026, EC 4.2.1.17). Catalysed by 3-hydroxyacyl-CoA dehydrogenase / enoyl-CoA hydratase / 3-hydroxybutyryl-CoA epimerase: faoA; 3-hydroxyacyl-CoA dehydrogenase / enoyl-CoA hydratase / 3-hydroxybutyryl-CoA epimerase / enoyl-CoA isomerase: fadB.
(27) (S)-3-Hydroxybutanoyl-CoA <=> Acetoacetyl-CoA. (S)-3-Hydroxybutanoyl-CoA + NAD+ <=> Acetoacetyl-CoA + NADH + H+ (R01975, EC 1.1.1.35). Catalysed by 3-hydroxyacyl-CoA dehydrogenase / enoyl-CoA hydratase / 3-hydroxybutyryl-CoA epimerase: faoA; 3-hydroxyacyl-CoA dehydrogenase / enoyl-CoA hydratase / 3-hydroxybutyryl-CoA epimerase / enoyl-CoA isomerase: fadB.
(28) Acetoacetyl-CoA <=> Acetyl-CoA. 2 Acetyl-CoA <=> CoA + Acetoacetyl-CoA (R00238, EC 2.3.1.16). Catalysed by acetyl-CoA acyltransferase: YPD8_2538, fadA.

## Fatty acid biosynthesis, initiation (module M00082, complete in this genome)
(1) Acetyl-CoA => Malonyl-CoA. ATP + Acetyl-CoA + HCO3- <=> ADP + Orthophosphate + Malonyl-CoA (R00742, EC 6.4.1.2). Catalysed by acetyl-CoA carboxylase, biotin carboxylase subunit: accC (YPD8_3195); acetyl-CoA carboxylase carboxyl transferase subunit alpha: accA (YPD8_1227); acetyl-CoA carboxylase carboxyl transferase subunit beta: YPD8_2517; acetyl-CoA carboxylase biotin carboxyl carrier protein: accB (YPD8_3194).
(2) Malonyl-CoA => Malonyl-[acyl-carrier protein]. Malonyl-CoA + Acyl-carrier protein <=> CoA + Malonyl-[acyl-carrier protein] (R01626, EC 2.3.1.39). Catalysed by [acyl-carrier-protein] S-malonyltransferase: YPD8_1285, fabD (YPD8_2131).
(3) From the substrate of step 1: Acetyl-CoA => Acetyl-[acyl-carrier protein]. Reaction R01624. No gene is listed for this step.
(4) Acetyl-[acyl-carrier protein] + Malonyl-[acyl-carrier protein] => Acetoacetyl-[acp]. Reaction R04355 (YPD8_1278, fabB, fabF, YPD8_2129), as in step 1 of module M00083.
- Alternative to steps 3-4: Acetyl-CoA + Malonyl-[acyl-carrier protein] => Acetoacetyl-[acp]. Acetyl-CoA + Malonyl-[acyl-carrier protein] <=> Acetoacetyl-[acp] + CoA + CO2 (R10707, EC 2.3.1.180). Catalysed by 3-oxoacyl-[acyl-carrier-protein] synthase III: YPD8_1807, fabH (YPD8_2132).

## Further reactions
- Hexadecanoic acid => Palmitoyl-CoA. ATP + Hexadecanoic acid + CoA <=> AMP + Palmitoyl-CoA + Diphosphate (R01280, EC 6.2.1.3). Catalysed by long-chain-fatty-acid---CoA ligase: YPD8_0471, YPD8_1716.
- Hexadecanoyl-[acp] => 3-Oxostearoyl-[acp]. Hexadecanoyl-[acp] + Malonyl-[acyl-carrier protein] <=> 3-Oxostearoyl-[acp] + Acyl-carrier protein + CO2 (R07762, EC 2.3.1.179, 2.3.1.41). Catalysed by 3-oxoacyl-[acyl-carrier-protein] synthase I: YPD8_1278, fabB; 3-oxoacyl-[acyl-carrier-protein] synthase II: fabF, YPD8_2129.
- 3-Oxostearoyl-[acp] => (3R)-3-Hydroxyoctadecanoyl-[acyl-carrier protein]. 3-Oxostearoyl-[acp] + NADPH + H+ <=> (3R)-3-Hydroxyoctadecanoyl-[acyl-carrier protein] + NADP+ (R07763, EC 1.1.1.100). Catalysed by 3-oxoacyl-[acyl-carrier protein] reductase: YPD8_1279, fabG.
- (3R)-3-Hydroxyoctadecanoyl-[acyl-carrier protein] => (2E)-Octadecenoyl-[acp]. (3R)-3-Hydroxyoctadecanoyl-[acyl-carrier protein] <=> (2E)-Octadecenoyl-[acp] + H2O (R07764, EC 2.3.1.-, 4.2.1.-). Catalysed by 3-hydroxyacyl-[acyl-carrier-protein] dehydratase: fabZ.

## Modules complete in this genome
- beta-Oxidation, acyl-CoA synthesis (M00086)
- Fatty acid biosynthesis, initiation (M00082)
- Fatty acid biosynthesis, elongation (M00083)
- beta-Oxidation (M00087)
